1316410.3 (emmamglass/PATHGENN), a genome-scale metabolic model of Streptococcus sp. HSISS1: subsystems with one or two reactions
The model file names no subsystems; reactions are grouped by the subsystem or pathway that their identifiers have in BiGG, VMH, KEGG or MetaCyc, so a group may be only a fragment of its pathway.
Identifiers like lagg:B0E33_10030 are KEGG genes, often of other species, which seem to stand in for this genome's matching genes.

Styrene degradation
1. Acrylamidase, EC 3.5.1.4
   Acrylamide + H2O → NH3 + Acrylate  (cytosol)
   Genes: lagg:B0E33_10030 or ssah:HSISS4_00959 or vei:Veis_0353 or fbt:D770_25305
2. rxn03704, EC 1.13.11.2
   3-Vinylcatechol + O2 → 2-Hydroxy-6-oxoocta-2,4,7-trienoate + H+  (cytosol)
   Genes: egv:EGCR1_08680 or strs:SSAL8618_06825

Arachidonic acid metabolism
1. Glutathione: 15-HPETE oxidoreductase, EC 1.11.1.9
   2 GSH + 15(S)-HPETE → Oxidized glutathione + 15(S)-HETE + H2O  (cytosol)
   Genes: ssr:SALIVB_0742
2. Glutathione: 5-HPETE oxidoreductase, EC 1.11.1.9
   5(S)-HPETE + 2 GSH → 5-HETE + H2O + Oxidized glutathione  (cytosol)
   Genes: ssr:SALIVB_0742

superpathway of seleno-compound metabolism
1. O3-Acetyl-L-serine acetate-lyase (adding hydrogen sulfide), EC 2.5.1.47
   Selenide + O-Acetyl-L-serine ⇌ Selenocysteine + Acetate  (cytosol)
   Genes: ssr:SALIVB_0363

N-Glycan biosynthesis
1. GDPmannose:dolichyl-phosphate O-beta-D-mannosyltransferase, EC 2.4.1.83
   GDP-mannose + Dolichyl phosphate + H+ ⇌ Dolichyl phosphate D-mannose + GDP  (cytosol)
   Genes: fnu:FN1094 or pys:Py04_0124 or mag:amb1082 or caqu:CAQU_06245

pyruvate fermentation to acetate and lactate I
1. Pyruvate Dehydrogenase, EC 1.2.1.-, 1.2.1.M10, 1.2.4.1
   CoA + NAD + Pyruvate ⇌ Acetyl-CoA + NADH + CO2  (cytosol)
   Genes: salt:AO058_01055 or ssah:HSISS4_00911 or ssah:HSISS4_00913 or ppd:Ppro_1027 or ssah:HSISS4_00912 or ssah:HSISS4_00600 or ssah:HSISS4_00914 or ssah:HSISS4_00603

Caprolactam degradation
1. epsilon-Caprolactone lactonohydrolase, EC 3.1.1.-, 3.1.1.17
   2-Oxepanone + H2O → 6-Hydroxyhexanoate + H+  (cytosol)
   Genes: lmoi:VV02_08280

Lipopolysaccharide biosynthesis
1. Udp-2,3-Bis(3-Hydroxytetradecanoyl)Glucosamine:2,3-Bis-(3-Hydroxytetradecanoyl)-Alpha-D-Glucosaminyl-1-Phosphate 2,3-Bis(3-Hydroxytetradecanoyl)-Glucosaminyltransferase, EC 2.4.1.182
   UDP-2,3-bis(3-hydroxytetradecanoyl)glucosamine + Lipid X ⇌ Lipid A disaccharide + UDP  (cytosol)
   Genes: bacc:BRDCF_p905
2. CTP:3-deoxy-D-manno-octulosonate cytidylyltransferase, EC 2.7.7.38
   KDO + CTP → CMP-KDO + PPi + H+  (cytosol)
   Genes: lyj:FKV23_08795

Aminoacyl-tRNA biosynthesis
1. Glu-Trna(Gln):L-Glutamine Amido-Ligase(Adp-Forming), EC 6.3.5.7
   L-Glutamine + Glu-tRNA(Gln) + H2O + ATP ⇌ Gln-tRNA(Gln) + ADP + Phosphate + L-Glutamate + H+  (cytosol)
   Genes: ssah:HSISS4_01540 or ssr:SALIVB_1743 or ste:STER_1592
2. Asp-tRNA(Asn):L-glutamine amido-ligase (ADP-forming), EC 6.3.5.6
   Asn-tRNA(Asn) + ADP + Phosphate + L-Glutamate + 2 H+ ⇌ Asp-tRNA(Asn) + H2O + ATP + L-Glutamine  (cytosol)
   Genes: ssah:HSISS4_01540 or ssr:SALIVB_1743 or ste:STER_1592

Biotin metabolism
1. Biotin:CoA ligase (AMP-forming), EC 6.2.1.11, 6.3.4.10, 6.3.4.11
   BIOT + ATP → Biotinyl-5-AMP + PPi  (cytosol)
   Genes: wci:WS105_0555 or ssah:HSISS4_00811 or eav:EH197_24065
2. Biotinyl-5'-AMP:apo-[carboxylase] ligase (AMP-forming), EC 6.3.4.10, 6.3.4.11, 6.3.4.15
   Apo-[carboxylase] + Biotinyl-5-AMP ⇌ Holo-[carboxylase] + AMP + 2 H+  (cytosol)
   Genes: wci:WS105_0555 or ssah:HSISS4_00811 or eav:EH197_24065

molybdenum cofactor biosynthesis
1. ATP:molybdopterin adenylyltransferase, EC 2.7.7.75
   Molybdopterin + ATP ⇌ 5'-O-{[({[(5aR,8R,9aR)-2-amino-4-oxo-6-sulfanyl-7-sulfido-3,5,5a,8,9a,10-hexahydro-4H-pyrano[3,2-g]pteridin-8-yl]methoxy}phosphinato)oxy]phosphinato}adenosine + PPi  (cytosol)
   Genes: rpne:NCTC8284_03738
2. Adenylyl-Molybdopterin:Molybdate Molybdate Transferase (Amp-Forming), EC 2.10.1.1
   Molybdate + 5'-O-{[({[(5aR,8R,9aR)-2-amino-4-oxo-6-sulfanyl-7-sulfido-3,5,5a,8,9a,10-hexahydro-4H-pyrano[3,2-g]pteridin-8-yl]methoxy}phosphinato)oxy]phosphinato}adenosine + H+ ⇌ Mo-molybdopterin + H2O + AMP  (cytosol)
   Genes: aai:AARI_04680 or lxl:KDY119_02433 or iva:Isova_2221

Biosynthesis of ansamycins
1. 1-deoxy-1-imino-D-erythrose 4-phosphate synthase, EC 2.2.1.1
   Aminofructose 6-phosphate + ribose-5-phosphate ⇌ Iminoerythrose 4-phosphate + Sedoheptulose7-phosphate  (cytosol)
   Genes: ssah:HSISS4_00410 or apv:Apar_0129

Phenylpropanoid biosynthesis
1. S-Adenosyl-L-Methionine:Caffeoyl-Coa 3-O-Methyltransferase, EC 2.1.1.104
   5-Hydroxyferuloyl-CoA + S-Adenosyl-L-methionine ⇌ Sinapoyl-CoA + S-Adenosyl-homocysteine + H+  (cytosol)
   Genes: cbae:COR50_09245
2. Beta-D-Glucosyl-2-Coumarinate Glucohydrolase, EC 3.2.1.21
   beta-D-Glucosyl-2-coumarinate + H2O ⇌ 2-Coumarinate + beta-D-Glucose  (cytosol)
   Genes: noa:BKM31_32915 or now:GBF35_11770

glycerol degradation V
1. Phosphoenolpyruvate:glycerone phosphotransferase, EC 2.7.1.121
   Glycerone + Phosphoenolpyruvate → Glycerone-phosphate + Pyruvate  (cytosol)
   Genes: cai:Caci_1098 or ssah:HSISS4_01257 or ssah:HSISS4_01258 or ssah:HSISS4_01256

beta-Alanine metabolism
1. 3-Hydroxypropionyl-CoA hydro-lyase, EC 4.2.1.116, 4.2.1.17
   3-Hydroxypropanoyl-CoA ⇌ Acrylyl-CoA + H2O  (cytosol)
   Genes: dex:HWD60_13890
2. Propanoyl-Coa:(Acceptor) 2,3-Oxidoreductase, EC 1.3.99.3
   Acrylyl-CoA + FADH2 → FAD + Propionyl-CoA  (cytosol)
   Genes: ppj:RK21_01261

unsaturated, even numbered fatty acid beta-oxidation
1. Atech2, EC 4.2.1.119, 4.2.1.17, 4.2.1.55
   3-Hydroxybutanoyl-CoA ⇌ H2O + Crotonyl-CoA  (cytosol)
   Genes: dex:HWD60_13890

lactose degradation II
1. 3-Ketolactose Hydrolase, EC 3.2.1.23
   3-Ketolactose + H2O ⇌ 3-Keto-beta-D-galactose + beta-D-Glucose  (cytosol)
   Genes: ssah:HSISS4_01237

Chloroalkane and chloroalkene degradation
1. cis-3-Chloro-2-propene-1-ol:NAD+ oxidoreductase, EC 1.1.1.1
   cis-3-Chloro-2-propene-1-ol + NAD ⇌ cis-3-Chloroallyl aldehyde + NADH + H+  (cytosol)
   Genes: stj:SALIVA_1195 or ssah:HSISS4_01053 or ssah:HSISS4_01783 or lpl:lp_0082 or ste:STER_0949

Naphthalene degradation
1. Alcohol:Nad+ Oxidoreductase, EC 1.1.1.1
   (2-Naphthyl)methanol + NAD ⇌ 2-Naphthaldehyde + NADH + H+  (cytosol)
   Genes: stj:SALIVA_1195 or ssah:HSISS4_01053 or ssah:HSISS4_01783 or lpl:lp_0082 or ste:STER_0949
2. 1-Hydroxymethylnaphthalene:Nad+ Oxidoreductase, EC 1.1.1.1
   1-Naphthalenemethanol + NAD ⇌ 1-Naphthaldehyde + NADH + H+  (cytosol)
   Genes: stj:SALIVA_1195 or ssah:HSISS4_01053 or ssah:HSISS4_01783 or lpl:lp_0082 or ste:STER_0949

Tyrosine metabolism
1. 3,4-Dihydroxyphenylglycolaldehyde Reductase, EC 1.1.1.1
   3,4-Dihydroxymandelaldehyde + NADH + H+ ⇌ 3,4-Dihydroxyphenylethyleneglycol + NAD  (cytosol)
   Genes: stj:SALIVA_1195 or ssah:HSISS4_01053 or ssah:HSISS4_01783 or lpl:lp_0082 or ste:STER_0949
2. L-Tyrosine Phenol-Lyase (Deaminating; Pyruvate-Forming), EC 4.1.99.2
   H2O + L-Tyrosine → Phenol + NH3 + Pyruvate  (cytosol)

Taurine and hypotaurine metabolism
1. Acetate Kinase (Ec:2.7.2.1), EC 2.7.2.15
   ATP + Acetate ⇌ Acetylphosphate + ADP  (cytosol)
   Genes: strs:SSAL8618_09490 or achr:C2U31_11105
2. Acetyl-Coa:Phosphate Acetyltransferase, EC 2.3.1.8
   Phosphate + Acetyl-CoA ⇌ CoA + Acetylphosphate  (cytosol)
   Genes: ssah:HSISS4_01367

Glycosphingolipid biosynthesis - ganglio series
1. N-Acetyl-D-galactosaminyl-(N-acetylneuraminyl)-D-galactosyl-D- glucosylceramide N-acetylhexosaminohydrolase, EC 3.2.1.52
   GM2 + H2O ⇌ N-Acetyl-beta-D-galactosamine + GM3  (cytosol)
   Genes: agi:FSB73_02400 or fbe:FF125_09250

Biosynthesis of unsaturated fatty acids
1. rxn07573, EC 1.1.1.-
   3-Oxostearoyl-CoA + NADPH + H+ ⇌ 3-Hydroxystearoyl-CoA + NADP  (cytosol)
   Genes: ssah:HSISS4_00312 or mro:MROS_1987

Butirosin and neomycin biosynthesis
1. FMNH2:NAD+ oxidoreductase, EC 1.5.1.-, 1.5.1.29, 1.5.1.39
   NAD + FMNH2 ⇌ NADH + FMN + H+  (cytosol)
   Genes: lpw:LpgJCM5343_16810 or lga:LGAS_1750
2. FMN reductase, EC 1.5.1.-, 1.5.1.29, 1.5.1.38
   NADPH + FMN + H+ ⇌ NADP + FMNH2  (cytosol)
   Genes: ssah:HSISS4_00845

Chlorocyclohexane and chlorobenzene degradation
1. rxn03706, EC 1.13.11.2
   4-Chlorocatechol + O2 → 5-Chloro-2-hydroxymuconic semialdehyde + H+  (cytosol)
   Genes: egv:EGCR1_08680 or strs:SSAL8618_06825
2. Chloroacetic acid halidohydrolase, EC 3.8.1.2, 3.8.1.3
   Chloroacetic acid + H2O ⇌ H+ + Cl- + Glycolate  (cytosol)
   Genes: lsl:LSL_0676

cyanate degradation
1. Carbonic acid hydro-lyase, EC 4.2.1.1
   H+ + H2CO3 ⇌ H2O + CO2  (cytosol)
   Genes: ssah:HSISS4_01572 or ssah:HSISS4_01725 or alg:AQULUS_11450

Phosphonate and phosphinate metabolism
1. acetyl-CoA:demethylphosphinothricin N-acetyltransferase, EC 2.3.1.-, 2.3.1.183
   Demethylphosphinothricin + Acetyl-CoA ⇌ N-Adpt + CoA + H+  (cytosol)
   Genes: ag:CAA35093

Polyketide sugar unit biosynthesis
1. S-Adenosyl-L-Methionine:Dtdp-3-Amino-3,4,6-Trideoxy-Alpha-D-Glucopyranose 3-N,N-Dimethyltransferase, EC 2.1.1.234
   dTDP-3-amino-3,4,6-trideoxy-alpha-D-glucose + 2 S-Adenosyl-L-methionine → dTDP-alpha-D-desosamine + 2 S-Adenosyl-homocysteine + 2 H+  (cytosol)
   Genes: sen:SACE_0718

superpathway of cytosolic glycolysis (plants), pyruvate dehydrogenase and TCA cycle
1. 2-Oxoglutarate dehydrogenase complex, EC 1.2.1.M9, 1.2.4.2, 1.8.1.4
   NAD + CoA + 2-Oxoglutarate ⇌ NADH + CO2 + Succinyl-CoA  (cytosol)
   Genes: ssah:HSISS4_00600 or ssah:HSISS4_00914

enterobacterial common antigen biosynthesis
1. Udp-N-Acetyl-D-Glucosamine:Undecaprenyl-Phosphate N-Acetyl-D-Glucosamine Phosphotransferase, EC 2.7.8.33
   UDP-N-acetylglucosamine + Undecaprenylphosphate ⇌ Undecaprenyl diphospho N-acetyl-glucosamine + UMP  (cytosol)
   Genes: ssah:HSISS4_00129

Steroid hormone biosynthesis
1. Estrone 3-sulfate sulfohydrolase, EC 3.1.6.1, 3.1.6.2
   Estrone 3-sulfate + H2O → Estrone + Sulfate + H+  (cytosol)
   Genes: vir:X953_15095

Synthesis and degradation of ketone bodies
1. Hydroxymethylglutaryl Coa Synthase, Mitochondrial, EC 2.3.3.10, 4.1.3.5
   Acetoacetyl-CoA + H2O + Acetyl-CoA → CoA + H+ + HMG-CoA  (cytosol)
   Genes: ssah:HSISS4_00496

Lipoic acid metabolism
1. ATP:lipoate adenylyltransferase, EC 2.7.7.63
   (R)-Lipoic acid + ATP → PPi + Lipoyl-AMP  (cytosol)
   Genes: ssah:HSISS4_00931
2. rxn07585, EC 2.7.7.63
   Lipoyl-AMP + Apoprotein ⇌ Protein N6-(lipoyl)lysine + AMP + 2 H+  (cytosol)
   Genes: ssah:HSISS4_00931

trehalose degradation I (low osmolarity)
1. R06113, EC 3.2.1.122, 3.2.1.93
   H2O + Trehalose 6-phosphate ⇌ beta-D-Glucose + beta-D-Glucose 6-phosphate  (cytosol)
   Genes: ssah:HSISS4_01785

Cyanoamino acid metabolism
1. (R)-Prunasin beta-D-glucohydrolase, EC 3.2.1.118
   H2O + (R)-Prunasin ⇌ Mandelonitrile + ALPHA-D-GLUCOSE  (cytosol)
   Genes: noa:BKM31_32915 or now:GBF35_11770
2. amygdalin beta-glucosidase, EC 3.2.1.117
   (R)-Prunasin + ALPHA-D-GLUCOSE ⇌ (R)-Amygdalin + H2O  (cytosol)
   Genes: noa:BKM31_32915 or now:GBF35_11770

Puromycin biosynthesis
1. rxn03942, EC 2.3.-.-
   N6,N6,O-Trimethylpuromycin-5'-phosphate + Acetyl-CoA → N-Acetyl-N6,N6,O-tridemethylpuromycin-5'-phosphate + CoA + H+  (cytosol)
   Genes: ag:AAA64928

poly(ribitol phosphate) wall teichoic acid biosynthesis I (B. subtilis)
1. Udp-N-Acetyl-D-Mannosamine:N-Acetyl-Beta-D-Glucosaminyldiphosphoundecaprenol Beta-1,4-N-Acetylmannosaminyltransferase, EC 2.4.1.187
   Undecaprenyl diphospho N-acetyl-glucosamine + UDP-N-acetyl-D-mannosamine → N-Acetyl-beta-D-mannosaminyl-1,4-N-acetyl-D- glucosaminyldiphosphoundecaprenol + UDP  (cytosol)

iron reduction and absorption
1. RXN-9458.ce
   2 Fe2+ [extracellular] → 2 Fe2+ [cytosol]

rubber biosynthesis
1. Farnesyl Diphosphate:Isopentenyl Diphosphate Farnesyl Cistransferase, EC 2.5.1.-
   Isopentenyldiphosphate + Farnesyldiphosphate → trans,trans,cis-Geranylgeranyl diphosphate + PPi + H+  (cytosol)

Toluene degradation
1. 4-hydroxybenzaldehyde:NAD+ oxidoreductase, EC 1.2.1.28, 1.2.1.64
   p-Hydroxybenzaldehyde + H2O + NAD → NADH + 2 H+ + 4-Hydroxybenzoate  (cytosol)

palmitate biosynthesis I (animals and fungi)
1. Trans Hexadecenoyl-[Acp] Reductase (Nadph, B-Specific), EC 1.3.1.10, 1.3.1.39
   NADPH + H+ + (2E)-Hexadecenoyl-[acp] → NADP + Palmitoyl-ACP  (cytosol)

L-lysine biosynthesis I
1. L-Aspartate-4-Semialdehyde Hydro-Lyase (Adding Pyruvate And Cyclizing), EC 4.2.1.52
   Pyruvate + L-Aspartate4-semialdehyde → Dihydrodipicolinate + 2 H2O + H+  (cytosol)

C4 photosynthetic carbon assimilation cycle, NAD-ME type
1. L-aspartate transport via diffusion (extracellular to periplasm)
   L-Aspartate [extracellular] → L-Aspartate [cytosol]